Microbial metabolism in diverse environments - Leminorella richardii (part 2 of 2)
KEGG pathway lri01120
Organism: Leminorella richardii (Prokaryotes > Bacteria > Enterobacteria > Leminorella)
Derived from the reference map by orthology, which does not show that the pathway is active here.

Further reactions
- Pyruvate <=> Acetyl-CoA. Pyruvate + CoA + NAD+ <=> Acetyl-CoA + CO2 + NADH + H+ (R00209, EC 1.2.1.104). Catalysed by pyruvate dehydrogenase E1 component: aceE (NCTC12151_02588); dihydrolipoyl dehydrogenase: lpdA (NCTC12151_02586), pdhD (NCTC12151_03373); pyruvate dehydrogenase E2 component (dihydrolipoyllysine-residue acetyltransferase): aceF (NCTC12151_02587).
- Pyruvate <=> Acetyl-CoA. Acetyl-CoA + Formate <=> CoA + Pyruvate (R00212, EC 2.3.1.54). Catalysed by formate C-acetyltransferase: pflB (NCTC12151_01406).
- Succinate semialdehyde <=> Succinate. Succinate semialdehyde + NAD+ + H2O <=> Succinate + NADH + H+ (R00713, EC 1.2.1.16). Catalysed by succinate-semialdehyde dehydrogenase / glutarate-semialdehyde dehydrogenase: gabD.
- Succinate semialdehyde <=> Succinate. Succinate semialdehyde + NADP+ + H2O <=> Succinate + NADPH + H+ (R00714, EC 1.2.1.16, 1.2.1.79). Catalysed by succinate-semialdehyde dehydrogenase / glutarate-semialdehyde dehydrogenase: gabD.
- (S)-3-Hydroxybutanoyl-CoA <=> Acetoacetyl-CoA. (S)-3-Hydroxybutanoyl-CoA + NADP+ <=> Acetoacetyl-CoA + NADPH + H+ (R01976, EC 1.1.1.157). Catalysed by 3-hydroxybutyryl-CoA dehydrogenase: paaH.
- L-Glutamate <=> L-Glutamine. 2 L-Glutamate + NADP+ <=> L-Glutamine + 2-Oxoglutarate + NADPH + H+ (R00114, EC 1.4.1.13). Catalysed by glutamate synthase (NADPH) large chain: gltB; glutamate synthase (NADPH) small chain: gltD_2.
- 2-Oxoglutarate <=> Succinyl-CoA. 2-Oxoglutarate + CoA + NAD+ <=> Succinyl-CoA + CO2 + NADH + H+ (R08549, EC 1.2.1.105). Catalysed by 2-oxoglutarate dehydrogenase E1 component: sucA (NCTC12151_02192); dihydrolipoyl dehydrogenase: lpdA, pdhD; 2-oxoglutarate dehydrogenase E2 component (dihydrolipoamide succinyltransferase): sucB (NCTC12151_02191).
- L-Glutamate <=> L-Glutamyl-tRNA(Glu). tRNA(Glu) + L-Glutamate + ATP <=> L-Glutamyl-tRNA(Glu) + Diphosphate + AMP (R05578, EC 6.1.1.17). Catalysed by glutamyl-tRNA synthetase: gltX (NCTC12151_01044).
- L-Glutamyl-tRNA(Glu) <=> (S)-4-Amino-5-oxopentanoate. L-Glutamyl-tRNA(Glu) + NADPH + H+ <=> (S)-4-Amino-5-oxopentanoate + tRNA(Glu) + NADP+ (R04109, EC 1.2.1.70). Catalysed by glutamyl-tRNA reductase: hemA (NCTC12151_02040).
- (S)-4-Amino-5-oxopentanoate <=> 5-Aminolevulinate. 5-Aminolevulinate <=> (S)-4-Amino-5-oxopentanoate (R02272, EC 5.4.3.8). Catalysed by glutamate-1-semialdehyde 2,1-aminomutase: hemL (NCTC12151_02576).
- 5-Aminolevulinate <=> Porphobilinogen. 2 5-Aminolevulinate <=> Porphobilinogen + 2 H2O (R00036, EC 4.2.1.24). Catalysed by porphobilinogen synthase: hemB (NCTC12151_00200).
- Porphobilinogen <=> Hydroxymethylbilane. 4 Porphobilinogen + H2O <=> Hydroxymethylbilane + 4 Ammonia (R00084, EC 2.5.1.61). Catalysed by hydroxymethylbilane synthase: hemC (NCTC12151_03570).
- Hydroxymethylbilane <=> Uroporphyrinogen III. Hydroxymethylbilane <=> Uroporphyrinogen III + H2O (R03165, EC 4.2.1.75). Catalysed by uroporphyrinogen-III synthase: NCTC12151_03571.
- Uroporphyrinogen III <=> Precorrin 2. 2 S-Adenosyl-L-methionine + Uroporphyrinogen III <=> 2 S-Adenosyl-L-homocysteine + Precorrin 2 (R03194, EC 2.1.1.107). Catalysed by uroporphyrin-III C-methyltransferase / precorrin-2 dehydrogenase / sirohydrochlorin ferrochelatase: cysG (NCTC12151_01222); uroporphyrin-III C-methyltransferase: hemX (NCTC12151_03572).
- Precorrin 2 <=> Sirohydrochlorin. Precorrin 2 + NAD+ <=> Sirohydrochlorin + NADH + H+ (R03947, EC 1.3.1.76). Catalysed by uroporphyrin-III C-methyltransferase / precorrin-2 dehydrogenase / sirohydrochlorin ferrochelatase: cysG.
- 3-Phospho-D-glycerate <=> 3-Phosphonooxypyruvate. 3-Phospho-D-glycerate + NAD+ <=> 3-Phosphonooxypyruvate + NADH + H+ (R01513, EC 1.1.1.95). Catalysed by D-3-phosphoglycerate dehydrogenase / 2-oxoglutarate reductase: serA_1 (NCTC12151_00546), serA_3 (NCTC12151_00797), serA_4 (NCTC12151_00949).
- Glycerone phosphate <=> Methylglyoxal. Glycerone phosphate <=> Methylglyoxal + Orthophosphate (R01016, EC 4.2.3.3). Catalysed by methylglyoxal synthase: mgsA (NCTC12151_01494).
- D-Ribose 5-phosphate <=> 5-Phospho-alpha-D-ribose 1-diphosphate. ATP + D-Ribose 5-phosphate <=> AMP + 5-Phospho-alpha-D-ribose 1-diphosphate (R01049, EC 2.7.6.1). Catalysed by ribose-phosphate pyrophosphokinase: prs (NCTC12151_02043).
- L-Serine <=> O-Acetyl-L-serine. L-Serine + Acetyl-CoA <=> O-Acetyl-L-serine + CoA (R00586, EC 2.3.1.30). Catalysed by serine O-acetyltransferase: cysE (NCTC12151_00152).
- Hydrogen sulfide + O-Acetyl-L-serine <=> Acetate + L-Cysteine. O-Acetyl-L-serine + Hydrogen sulfide <=> L-Cysteine + Acetate (R00897, EC 2.5.1.47). Catalysed by cysteine synthase: cysK_1 (NCTC12151_01022), cysK_2 (NCTC12151_01163).
- L-Serine <=> 5,10-Methylenetetrahydromethanopterin. L-Serine + 5,6,7,8-Tetrahydromethanopterin <=> 5,10-Methylenetetrahydromethanopterin + Glycine + H2O (R09099, EC 2.1.2.1). Catalysed by glycine hydroxymethyltransferase: glyA.
- 2-Phospho-D-glycerate <=> 3-Phospho-D-glycerate (R01518, EC 5.4.2.11, 5.4.2.12). Catalysed by 2,3-bisphosphoglycerate-dependent phosphoglycerate mutase: gpmA (NCTC12151_02167); 2,3-bisphosphoglycerate-independent phosphoglycerate mutase: gpmI (NCTC12151_00148); 2,3-bisphosphoglycerate-dependent phosphoglycerate mutase: cobC_2 (NCTC12151_02691).
- alpha-D-Glucose 6-phosphate <=> beta-D-Fructose 6-phosphate (R02740, EC 5.3.1.9). Catalysed by glucose-6-phosphate isomerase: pgi.
- 4-Hydroxybenzoate <=> Phenol. 4-Hydroxybenzoate <=> Phenol + CO2 (R01238, EC 4.1.1.61). Catalysed by vanillate/4-hydroxybenzoate decarboxylase subunit C: bsdC (NCTC12151_03673); flavin prenyltransferase: pad1_1 (NCTC12151_02319), pad1_2 (NCTC12151_03672); vanillate/4-hydroxybenzoate decarboxylase subunit D: bsdD (NCTC12151_03674).
- S-(Hydroxymethyl)glutathione <=> S-Formylglutathione. S-(Hydroxymethyl)glutathione + NAD+ <=> S-Formylglutathione + NADH + H+ (R06983, EC 1.1.1.284). Catalysed by S-(hydroxymethyl)glutathione dehydrogenase / alcohol dehydrogenase: frmA (NCTC12151_03663).
- S-Formylglutathione <=> Formate. S-Formylglutathione + H2O <=> Formate + Glutathione (R00527, EC 3.1.2.12). Catalysed by S-formylglutathione hydrolase: frmB (NCTC12151_03662).
- D-Gluconic acid <=> 6-Phospho-D-gluconate. ATP + D-Gluconic acid <=> ADP + 6-Phospho-D-gluconate (R01737, EC 2.7.1.12). Catalysed by gluconokinase: gntK_1 (NCTC12151_03550), gntK_2 (NCTC12151_03554); gluconokinase: glpK_3 (NCTC12151_00747).
- D-Gluconic acid <=> 2-Keto-D-gluconic acid. D-Gluconic acid + NADP+ <=> 2-Keto-D-gluconic acid + NADPH + H+ (R01739, EC 1.1.1.215). Catalysed by glyoxylate/hydroxypyruvate/2-ketogluconate reductase: ghrB.
- D-Gluconic acid <=> 2-Keto-D-gluconic acid. D-Gluconic acid + FAD <=> 2-Keto-D-gluconic acid + FADH2 (R01741, EC 1.1.99.3). Catalysed by gluconate 2-dehydrogenase alpha chain: NCTC12151_00132; gluconate 2-dehydrogenase gamma chain: NCTC12151_00131; gluconate 2-dehydrogenase (acceptor) , cytochrome c subunit: NCTC12151_00133.
- 2-Dehydro-3-deoxy-D-gluconate <=> (4S)-4,6-Dihydroxy-2,5-dioxohexanoate. 2-Dehydro-3-deoxy-D-gluconate + NAD+ <=> (4S)-4,6-Dihydroxy-2,5-dioxohexanoate + NADH + H+ (R01542, EC 1.1.1.127). Catalysed by 2-dehydro-3-deoxy-D-gluconate 5-dehydrogenase: kduD_2 (NCTC12151_00744).
- L-Aspartate 4-semialdehyde <=> (2S,4S)-4-Hydroxy-2,3,4,5-tetrahydrodipicolinate. L-Aspartate 4-semialdehyde + Pyruvate <=> (2S,4S)-4-Hydroxy-2,3,4,5-tetrahydrodipicolinate + H2O (R10147, EC 4.3.3.7). Catalysed by 4-hydroxy-tetrahydrodipicolinate synthase: dapA_1 (NCTC12151_00982), dapA_2 (NCTC12151_02025), dapA_3 (NCTC12151_03444).
- Urea <=> HCO3- + Ammonia. Urea + 2 H2O <=> HCO3- + 2 Ammonia (R13420, EC 3.5.1.5). Catalysed by urease subunit gamma: fadL_2 (NCTC12151_01146).
- Ammonia <=> L-Glutamine. ATP + L-Glutamate + Ammonia <=> ADP + Orthophosphate + L-Glutamine (R00253, EC 6.3.1.2). Catalysed by glutamine synthetase: glnA (NCTC12151_00042).
- (S)-Ureidoglycolate <=> Oxalureate. (S)-Ureidoglycolate + NAD+ <=> Oxalureate + NADH + H+ (R02935, EC 1.1.1.350). Catalysed by ureidoglycolate dehydrogenase (NAD+): allD (NCTC12151_02780).
- (S)-Ureidoglycolate <=> Oxalureate. (S)-Ureidoglycolate + NADP+ <=> Oxalureate + NADPH + H+ (R02936, EC 1.1.1.154). Catalysed by ureidoglycolate dehydrogenase (NAD+): allD.
- Dimethyl sulfide <=> Dimethyl sulfoxide. Dimethyl sulfide + Menaquinone + H2O <=> Dimethyl sulfoxide + Menaquinol (R09501, EC 1.8.5.3). Catalysed by anaerobic dimethyl sulfoxide reductase subunit A: dmsA_1 (NCTC12151_01399), dmsA_3 (NCTC12151_02829), dmsA_6 (NCTC12151_03708); anaerobic dimethyl sulfoxide reductase subunit B: dmsB_1 (NCTC12151_01400), dmsB_5 (NCTC12151_02828), dmsB_9 (NCTC12151_03709); anaerobic dimethyl sulfoxide reductase subunit C: dmsC_1 (NCTC12151_01401), dmsC_3 (NCTC12151_02827), dmsC_5 (NCTC12151_03710).
- Acrylic acid <=> Acrylamide. Acrylic acid + Ammonia <=> Acrylamide + H2O (R05551, EC 3.5.1.4). Catalysed by amidase: mdlY (NCTC12151_00592), fmdA (NCTC12151_02516).
- Acrylic acid <=> Propanoate (R13556, EC 1.3.-.-). Catalysed by acrylate reductase flavoprotein subunit: NCTC12151_02942; acrylate reductase cytochrome subunit: fccA (NCTC12151_02943).
- 3'-Phosphoadenylyl sulfate <=> Adenylyl sulfate. 3'-Phosphoadenylyl sulfate + H2O <=> Adenylyl sulfate + Orthophosphate (R00508, EC 3.1.3.7). Catalysed by 3'(2'), 5'-bisphosphate nucleotidase: cysQ (NCTC12151_03085).
- O-Succinyl-L-homoserine + Hydrogen sulfide <=> L-Homocysteine + Succinate (R01288, EC 2.5.1.48). Catalysed by cystathionine gamma-synthase: metB (NCTC12151_00108).
- Thiosulfate <=> Sulfite. Thiosulfate + Cyanide ion <=> Sulfite + Thiocyanate (R01931, EC 2.8.1.1). Catalysed by thiosulfate sulfurtransferase: glpE (NCTC12151_00227); thiosulfate sulfurtransferase: pspE_2 (NCTC12151_00919).
- Thiosulfate <=> Hydrogen sulfide. Thiosulfate + Menaquinol <=> Sulfite + Hydrogen sulfide + Menaquinone (R10149, EC 1.8.5.5). Catalysed by thiosulfate reductase / polysulfide reductase chain A: psrA (NCTC12151_02197); thiosulfate reductase electron transport protein: dmsB_2 (NCTC12151_02196); thiosulfate reductase cytochrome b subunit: NCTC12151_01606, NCTC12151_02195, NCTC12151_02578.
- Parapyruvate <=> Pyruvate. Parapyruvate <=> 2 Pyruvate (R00008, EC 4.1.3.17). Catalysed by 4-hydroxy-4-methyl-2-oxoglutarate aldolase: proA_3 (NCTC12151_01639).
- Carbamoyl phosphate <=> Ammonia + CO2. ATP + Ammonia + HCO3- <=> ADP + Carbamoyl phosphate + H2O (R00150, EC 2.7.2.2). Catalysed by carbamate kinase: arcC1 (NCTC12151_01410), arcC2 (NCTC12151_02777).
- D-Glucose 1-phosphate <=> UDP-glucose. UTP + D-Glucose 1-phosphate <=> Diphosphate + UDP-glucose (R00289, EC 2.7.7.9). Catalysed by UTP--glucose-1-phosphate uridylyltransferase: galU (NCTC12151_01468).
- 4-Carboxy-4-hydroxy-2-oxoadipate <=> Pyruvate + Oxaloacetate. 4-Carboxy-4-hydroxy-2-oxoadipate <=> Oxaloacetate + Pyruvate (R00350, EC 4.1.3.17). Catalysed by 4-hydroxy-4-methyl-2-oxoglutarate aldolase: proA_3.
- O-Phospho-L-serine <=> L-Serine. O-Phospho-L-serine + H2O <=> L-Serine + Orthophosphate (R00582, EC 3.1.3.3). Catalysed by phosphoserine phosphatase: serB (NCTC12151_02718).
- (R)-Lactate <=> Pyruvate. (R)-Lactate + NAD+ <=> Pyruvate + NADH + H+ (R00704, EC 1.1.1.28). Catalysed by D-lactate dehydrogenase: ldhA (NCTC12151_01732).
- Ethanol <=> Acetaldehyde. Ethanol + NADP+ <=> Acetaldehyde + NADPH + H+ (R00746, EC 1.1.1.2). Catalysed by alcohol dehydrogenase (NADP+): adhC2 (NCTC12151_03433).
- Ethanol <=> Acetaldehyde. Ethanol + NAD+ <=> Acetaldehyde + NADH + H+ (R00754, EC 1.1.1.1). Catalysed by S-(hydroxymethyl)glutathione dehydrogenase / alcohol dehydrogenase: frmA; acetaldehyde dehydrogenase / alcohol dehydrogenase: adhE.
- D-Fructose 1-phosphate <=> Glycerone phosphate. D-Fructose 1-phosphate <=> Glycerone phosphate + D-Glyceraldehyde (R02568, EC 4.1.2.13). Catalysed by fructose-bisphosphate aldolase, class II: fbaA, kbaY.
- alpha-D-Glucose <=> beta-D-Glucose (R01602, EC 5.1.3.3). Catalysed by aldose 1-epimerase: NCTC12151_00816, galM (NCTC12151_02166).
- D-Glucose 1-phosphate <=> alpha-D-Glucose 6-phosphate (R00959, EC 5.4.2.2). Catalysed by phosphoglucomutase: pgm (NCTC12151_02203).
- Butanal <=> Butanoyl-CoA. Butanal + CoA + NAD+ <=> Butanoyl-CoA + NADH + H+ (R01172, EC 1.2.1.10). Catalysed by acetaldehyde dehydrogenase / alcohol dehydrogenase: adhE; acetaldehyde dehydrogenase: mhpF.
- Benzoyl phosphate <=> Benzoate. Benzoyl phosphate + H2O <=> Benzoate + Orthophosphate (R01421, EC 3.6.1.7). Catalysed by acylphosphatase: yccX (NCTC12151_03330).
- D-Glucuronate <=> D-Fructuronate (R01482, EC 5.3.1.12). Catalysed by glucuronate isomerase: uxaC.
- Pyridoxamine <=> Pyridoxal. Pyridoxamine + H2O + Oxygen <=> Pyridoxal + Ammonia + Hydrogen peroxide (R01710, EC 1.4.3.5). Catalysed by pyridoxamine 5'-phosphate oxidase: pdxH (NCTC12151_01904).
- Pyridoxine <=> Pyridoxal. Pyridoxine + Oxygen <=> Pyridoxal + Hydrogen peroxide (R01711, EC 1.4.3.5). Catalysed by pyridoxamine 5'-phosphate oxidase: pdxH.
- L-Homoserine <=> O-Phospho-L-homoserine. ATP + L-Homoserine <=> ADP + O-Phospho-L-homoserine (R01771, EC 2.7.1.39). Catalysed by homoserine kinase: thrB (NCTC12151_02685).
- O-Phospho-L-homoserine <=> L-Threonine. O-Phospho-L-homoserine + H2O <=> L-Threonine + Orthophosphate (R01466, EC 4.2.3.1). Catalysed by threonine synthase: thrC_1 (NCTC12151_02684), thrC_2 (NCTC12151_03098).
- L-Threonine <=> Glycine. L-Threonine <=> Glycine + Acetaldehyde (R00751, EC 4.1.2.48). Catalysed by threonine aldolase: ltaE (NCTC12151_01715).
- L-Homoserine <=> L-Aspartate 4-semialdehyde. L-Homoserine + NAD+ <=> L-Aspartate 4-semialdehyde + NADH + H+ (R01773, EC 1.1.1.3). Catalysed by bifunctional aspartokinase / homoserine dehydrogenase 1: thrA; bifunctional aspartokinase / homoserine dehydrogenase 2: metL.
- L-Homoserine <=> L-Aspartate 4-semialdehyde. L-Homoserine + NADP+ <=> L-Aspartate 4-semialdehyde + NADPH + H+ (R01775, EC 1.1.1.3). Catalysed by bifunctional aspartokinase / homoserine dehydrogenase 1: thrA; bifunctional aspartokinase / homoserine dehydrogenase 2: metL.
- L-Homoserine <=> O-Succinyl-L-homoserine. Succinyl-CoA + L-Homoserine <=> CoA + O-Succinyl-L-homoserine (R01777, EC 2.3.1.46). Catalysed by homoserine O-succinyltransferase/O-acetyltransferase: metA (NCTC12151_00426).
- L-Rhamnonate <=> 2-Dehydro-3-deoxy-L-rhamnonate. L-Rhamnonate <=> 2-Dehydro-3-deoxy-L-rhamnonate + H2O (R03774, EC 4.2.1.90). Catalysed by L-rhamnonate dehydratase: rhmD_1 (NCTC12151_02024), rhmD_2 (NCTC12151_03130).
- D-Mannonate <=> D-Fructuronate. D-Mannonate + NAD+ <=> D-Fructuronate + NADH + H+ (R02454, EC 1.1.1.57). Catalysed by fructuronate reductase: por_1 (NCTC12151_00323), por_2 (NCTC12151_01576).
- Trimethylamine N-oxide <=> Trimethylamine. Trimethylamine + 2 Ferricytochrome c + H2O <=> Trimethylamine N-oxide + 2 Ferrocytochrome c + 2 H+ (R02560, EC 1.7.2.3). Catalysed by trimethylamine-N-oxide reductase (cytochrome c): torZ (NCTC12151_00777).
- N-Succinyl-LL-2,6-diaminoheptanedioate <=> LL-2,6-Diaminoheptanedioate. N-Succinyl-LL-2,6-diaminoheptanedioate + H2O <=> Succinate + LL-2,6-Diaminoheptanedioate (R02734, EC 3.5.1.18). Catalysed by succinyl-diaminopimelate desuccinylase: dapE (NCTC12151_00992).
- LL-2,6-Diaminoheptanedioate <=> meso-2,6-Diaminoheptanedioate (R02735, EC 5.1.1.7). Catalysed by diaminopimelate epimerase: dapF (NCTC12151_03564).
- meso-2,6-Diaminoheptanedioate <=> L-Lysine. meso-2,6-Diaminoheptanedioate <=> L-Lysine + CO2 (R00451, EC 4.1.1.20). Catalysed by diaminopimelate decarboxylase: lysA (NCTC12151_03565).
- Oxamate + Carbamoyl phosphate <=> Oxalureate. Carbamoyl phosphate + Oxamate <=> Orthophosphate + Oxalureate (R02937, EC 2.1.3.5). Catalysed by oxamate carbamoyltransferase subunit AllF: fdrA_1 (NCTC12151_01412), fdrA_2 (NCTC12151_02779); oxamate carbamoyltransferase subunit AllG: NCTC12151_02778; oxamate carbamoyltransferase subunit AllH: NCTC12151_02782.
- 2-Carboxy-2,5-dihydro-5-oxofuran-2-acetate <=> 3-Carboxy-cis,cis-muconate (R03307, EC 5.5.1.2). Catalysed by 3-carboxy-cis,cis-muconate cycloisomerase: pcaB_2 (NCTC12151_03316), pcaB_3 (NCTC12151_03399).
- D-Allose 6-phosphate <=> D-Allulose 6-phosphate (R09030, EC 5.3.1.6). Catalysed by ribose 5-phosphate isomerase B: rpiB.
- 3-Hydroxy-3-(4-methylpent-3-en-1-yl)glutaryl-CoA <=> 7-Methyl-3-oxo-6-octenoyl-CoA. 3-Hydroxy-3-(4-methylpent-3-en-1-yl)glutaryl-CoA <=> 7-Methyl-3-oxo-6-octenoyl-CoA + Acetate (R08090, EC 4.1.3.4). Catalysed by hydroxymethylglutaryl-CoA lyase: yngG (NCTC12151_03469).
- O-Phospho-L-serine <=> 3-Phosphonooxypyruvate. O-Phospho-L-serine + 2-Oxoglutarate <=> 3-Phosphonooxypyruvate + L-Glutamate (R04173, EC 2.6.1.52). Catalysed by phosphoserine aminotransferase: serC (NCTC12151_01418).
- 2,3,4,5-Tetrahydrodipicolinate <=> (2S,4S)-4-Hydroxy-2,3,4,5-tetrahydrodipicolinate. 2,3,4,5-Tetrahydrodipicolinate + NAD+ + H2O <=> (2S,4S)-4-Hydroxy-2,3,4,5-tetrahydrodipicolinate + NADH + H+ (R04198, EC 1.17.1.8). Catalysed by 4-hydroxy-tetrahydrodipicolinate reductase: dapB (NCTC12151_02658).
- 2,3,4,5-Tetrahydrodipicolinate <=> (2S,4S)-4-Hydroxy-2,3,4,5-tetrahydrodipicolinate. 2,3,4,5-Tetrahydrodipicolinate + NADP+ + H2O <=> (2S,4S)-4-Hydroxy-2,3,4,5-tetrahydrodipicolinate + NADPH + H+ (R04199, EC 1.17.1.8). Catalysed by 4-hydroxy-tetrahydrodipicolinate reductase: dapB.
- 2,3,4,5-Tetrahydrodipicolinate <=> N-Succinyl-2-L-amino-6-oxoheptanedioate. Succinyl-CoA + 2,3,4,5-Tetrahydrodipicolinate + H2O <=> CoA + N-Succinyl-2-L-amino-6-oxoheptanedioate (R04365, EC 2.3.1.117). Catalysed by 2,3,4,5-tetrahydropyridine-2,6-dicarboxylate N-succinyltransferase: dapD (NCTC12151_00707).
- N-Succinyl-LL-2,6-diaminoheptanedioate <=> N-Succinyl-2-L-amino-6-oxoheptanedioate. N-Succinyl-LL-2,6-diaminoheptanedioate + 2-Oxoglutarate <=> N-Succinyl-2-L-amino-6-oxoheptanedioate + L-Glutamate (R04475, EC 2.6.1.17). Catalysed by acetylornithine/N-succinyldiaminopimelate aminotransferase: argD (NCTC12151_00331).
- Chloroacetic acid <=> Glycolate. Chloroacetic acid + H2O <=> Glycolate + Hydrochloric acid (R05287, EC 3.8.1.3). Catalysed by haloacetate dehalogenase: dehH1 (NCTC12151_03420).
- trans-3-Chloro-2-propene-1-ol <=> trans-3-Chloroallyl aldehyde. trans-3-Chloro-2-propene-1-ol + NAD+ <=> trans-3-Chloroallyl aldehyde + NADH + H+ (R05233, EC 1.1.1.1). Catalysed by S-(hydroxymethyl)glutathione dehydrogenase / alcohol dehydrogenase: frmA; acetaldehyde dehydrogenase / alcohol dehydrogenase: adhE.
- cis-3-Chloro-2-propene-1-ol <=> cis-3-Chloroallyl aldehyde. cis-3-Chloro-2-propene-1-ol + NAD+ <=> cis-3-Chloroallyl aldehyde + NADH + H+ (R05234, EC 1.1.1.1). Catalysed by S-(hydroxymethyl)glutathione dehydrogenase / alcohol dehydrogenase: frmA; acetaldehyde dehydrogenase / alcohol dehydrogenase: adhE.
- 3-(2,3-Dihydroxyphenyl)propanoate <=> 2-Hydroxy-6-oxonona-2,4-diene-1,9-dioate. 3-(2,3-Dihydroxyphenyl)propanoate + Oxygen <=> 2-Hydroxy-6-oxonona-2,4-diene-1,9-dioate (R04376, EC 1.13.11.16). Catalysed by 2,3-dihydroxyphenylpropionate 1,2-dioxygenase: mhpB.
- Phenylpropanoate <=> cis-3-(Carboxy-ethyl)-3,5-cyclo-hexadiene-1,2-diol. Phenylpropanoate + Oxygen + NADH + H+ <=> cis-3-(Carboxy-ethyl)-3,5-cyclo-hexadiene-1,2-diol + NAD+ (R06782, EC 1.14.12.19). Catalysed by 3-phenylpropionate/trans-cinnamate dioxygenase ferredoxin reductase component: hcaD; 3-phenylpropionate/trans-cinnamate dioxygenase subunit alpha: hcaE_2; 3-phenylpropionate/trans-cinnamate dioxygenase subunit beta: hcaF; 3-phenylpropionate/trans-cinnamate dioxygenase ferredoxin component: hcaC.
- cis-3-(Carboxy-ethyl)-3,5-cyclo-hexadiene-1,2-diol <=> 3-(2,3-Dihydroxyphenyl)propanoate. cis-3-(Carboxy-ethyl)-3,5-cyclo-hexadiene-1,2-diol + NAD+ <=> 3-(2,3-Dihydroxyphenyl)propanoate + NADH + H+ (R06784, EC 1.3.1.87). Catalysed by 2,3-dihydroxy-2,3-dihydrophenylpropionate dehydrogenase: hcaB.
- Lactoyl-CoA <=> (S)-Lactate. Lactoyl-CoA + Acetate <=> (S)-Lactate + Acetyl-CoA (R05508, EC 2.8.3.1). Catalysed by propionate CoA-transferase: atoD_1 (NCTC12151_00013), atoD_2 (NCTC12151_00386), atoD_4 (NCTC12151_00585), atoD_8 (NCTC12151_03313).
- Biuret <=> Urea-1-carboxylate. Biuret + H2O <=> Urea-1-carboxylate + Ammonia (R05563, EC 3.5.1.84). Catalysed by biuret amidohydrolase: rutB (NCTC12151_01413).
- D-Mannonate <=> 2-Dehydro-3-deoxy-D-gluconate. D-Mannonate <=> 2-Dehydro-3-deoxy-D-gluconate + H2O (R05606, EC 4.2.1.8). Catalysed by mannonate dehydratase: uxuA (NCTC12151_01577); mannonate dehydratase: rspA_1 (NCTC12151_00326), rspA_2 (NCTC12151_03172), rspA_3 (NCTC12151_03173).
- 1-Hydroxymethylnaphthalene <=> 1-Naphthaldehyde. 1-Hydroxymethylnaphthalene + NAD+ <=> 1-Naphthaldehyde + NADH + H+ (R06917, EC 1.1.1.1). Catalysed by S-(hydroxymethyl)glutathione dehydrogenase / alcohol dehydrogenase: frmA; acetaldehyde dehydrogenase / alcohol dehydrogenase: adhE.
- (2-Naphthyl)methanol <=> 2-Naphthaldehyde. (2-Naphthyl)methanol + NAD+ <=> 2-Naphthaldehyde + NADH + H+ (R06927, EC 1.1.1.1). Catalysed by S-(hydroxymethyl)glutathione dehydrogenase / alcohol dehydrogenase: frmA; acetaldehyde dehydrogenase / alcohol dehydrogenase: adhE.
- 2-Phenylacetamide <=> Phenylacetic acid. 2-Phenylacetamide + H2O <=> Phenylacetic acid + Ammonia (R02540, EC 3.5.1.4). Catalysed by amidase: mdlY, fmdA.
- 3-Hydroxy-5-oxohexanoate <=> 3-Hydroxy-5-oxohexanoyl-CoA. 3-Hydroxy-5-oxohexanoate + Acetyl-CoA <=> 3-Hydroxy-5-oxohexanoyl-CoA + Acetate (R07832, EC 2.8.3.8). Catalysed by acetate CoA/acetoacetate CoA-transferase alpha subunit: atoD_3 (NCTC12151_00502), atoD_5 (NCTC12151_03157), atoD_7 (NCTC12151_03290); acetate CoA/acetoacetate CoA-transferase beta subunit: atoA_1 (NCTC12151_00503), atoA_2 (NCTC12151_03156), atoA_3 (NCTC12151_03291).
- Benzamide <=> Benzoate. Benzamide + H2O <=> Benzoate + Ammonia (R05590, EC 3.5.1.4). Catalysed by amidase: mdlY, fmdA.
- Trinitrotoluene <=> 4-Hydroxylamino-2,6-dinitrotoluene. Trinitrotoluene + 2 NADPH + 2 H+ <=> 4-Hydroxylamino-2,6-dinitrotoluene + 2 NADP+ + H2O (R08014, EC 1.-.-.-). Catalysed by nitroreductase: nfsA (NCTC12151_02001).
- 2,4-Diamino-6-nitrotoluene <=> 2,4-Diamino-6-hydroxylaminotoluene (R08034, EC 1.12.99.6). Catalysed by hydrogenase large subunit: hybC (NCTC12151_03304); hydrogenase small subunit: hybO (NCTC12151_03307).
- Trinitrotoluene <=> 4-Hydroxylamino-2,6-dinitrotoluene. Trinitrotoluene + 2 NADH + 2 H+ <=> 4-Hydroxylamino-2,6-dinitrotoluene + 2 NAD+ + H2O (R08017, EC 1.-.-.-). Catalysed by nitroreductase: nfsA.
- Trinitrotoluene <=> 2-Hydroxylamino-4,6-dinitrotoluene. Trinitrotoluene + 2 NADH + 2 H+ <=> 2-Hydroxylamino-4,6-dinitrotoluene + 2 NAD+ + H2O (R08042, EC 1.-.-.-). Catalysed by nitroreductase: nfsA.
- Ethanol <=> Acetaldehyde. Ethanol + Ubiquinone <=> Acetaldehyde + Ubiquinol (R09479, EC 1.1.5.5). Catalysed by alcohol dehydrogenase (quinone), cytochrome c subunit: NCTC12151_00133.
- 1-Keto-D-chiro-inositol <=> 2,4,6/3,5-Pentahydroxycyclohexanone (R09952, EC 5.3.99.11). Catalysed by 2-keto-myo-inositol isomerase: iolI_2 (NCTC12151_03552).
- Triuret <=> 1-Carboxybiuret. Triuret + H2O <=> 1-Carboxybiuret + Ammonia (R13636, EC 3.5.2.-). Catalysed by triuret hydrolase: rutB.

Other genes on the map
- fdx (NCTC12151_00870): 2Fe-2S ferredoxin [K04755]
- torY_1 (NCTC12151_00776): Cytochrome c-type protein TorY [K07821]

Modules complete in this genome
- Pentose phosphate pathway (Pentose phosphate cycle) (M00004)
- Pentose phosphate pathway, oxidative phase, glucose-6P => ribulose-5P (M00006)
- Pentose phosphate pathway, non-oxidative phase, fructose-6P => ribose-5P (M00007)
- Entner-Doudoroff pathway, glucose-6P => glyceraldehyde-3P + pyruvate (M00008)
- Assimilatory sulfate reduction, sulfate => H2S (M00176)
- Trans-cinnamate degradation, trans-cinnamate => acetyl-CoA (M00545)
- Galacturonate degradation, bacteria, galacturonate => pyruvate + glyceraldehyde-3P (M00631)
- Phosphate acetyltransferase-acetate kinase pathway, acetyl-CoA => acetate (M00579)
- CAM (Crassulacean acid metabolism), dark (M00168)

Related pathways
- Glycolysis / Gluconeogenesis; Citrate cycle (TCA cycle); Pentose phosphate pathway; Fructose and mannose metabolism; Ascorbate and aldarate metabolism; Purine metabolism; Glycine, serine and threonine metabolism; Lysine biosynthesis; Lysine degradation; Tyrosine metabolism; Phenylalanine metabolism; Chlorocyclohexane and chlorobenzene degradation; Benzoate degradation; Inositol phosphate metabolism; Pyruvate metabolism; Dioxin degradation; Xylene degradation; Chloroalkane and chloroalkene degradation; Naphthalene degradation; Aminobenzoate degradation; Glyoxylate and dicarboxylate metabolism; Nitrotoluene degradation; Styrene degradation; Methane metabolism; Vitamin B6 metabolism; Nicotinate and nicotinamide metabolism; Atrazine degradation; Nitrogen metabolism; Sulfur metabolism
